SRR9206259.asm1 (Gibbons-Lab/2021_microbiome_course_data): Terpenoid backbone biosynthesis
Organism: an organism or community that the file does not name
4 reactions and 3 genes.
The model file names no subsystems; reactions are grouped by the subsystem or pathway that their identifiers have in BiGG, VMH, KEGG or MetaCyc, so a group may be only a fragment of its pathway.

reaction | equation | compartment | EC | gene rule | PMID
Geranylgeranyltranstransferase | Geranylgeranyl diphosphate + Isopentenyl diphosphate → All trans Pentaprenyl diphosphate + Diphosphate | cytosol | 2.5.1.81 | k141_56_9 or k141_64_117 | -
Trans pentaprenyltranstransferase | Isopentenyl diphosphate + All trans Pentaprenyl diphosphate → All trans Hexaprenyl diphosphate + Diphosphate | cytosol | 2.5.1.- | k141_56_9 | -
MECDPDH4E | 2-C-methyl-D-erythritol 2,4-cyclodiphosphate + Reduced ferredoxin + H+ ⇌ Oxidized ferredoxin + 1-hydroxy-2-methyl-2-(E)-butenyl 4-diphosphate + H2O | cytosol | - | k141_64_126 | -
2C-methyl-D-erythritol 2,4 cyclodiphosphate dehydratase | 2-C-methyl-D-erythritol 2,4-cyclodiphosphate + NADPH → 1-hydroxy-2-methyl-2-(E)-butenyl 4-diphosphate + H2O + NADP+ | cytosol | - | k141_64_126 | -